One subsystem of iCyc792 (Fxe/biomodels), a genome-scale metabolic model of an organism or community that the file does not name: 21 reactions and 18 genes.
The model file names no subsystems; reactions are grouped by the subsystem or pathway that their identifiers have in BiGG, VMH, KEGG or MetaCyc, so a group may be only a fragment of its pathway.

1. Creatinine amidohydrolase, EC 3.5.2.10
   H2O + Creatinine → Creatine  (cytosol)
   Genes: PCC7424_1506

2. trans-4-Hydroxy-L-proline:NAD+ 5-oxidoreductase, EC 1.5.1.2
   NADH + H+ + 3-Hydroxy-L-1-pyrroline-5-carboxylate → NAD + trans-4-Hydroxy-L-proline  (cytosol)
   Genes: PCC7424_0548

3. trans-4-Hydroxy-L-proline:NADP+ 5-oxidoreductase, EC 1.5.1.2
   H+ + NADPH + 3-Hydroxy-L-1-pyrroline-5-carboxylate → NADP + trans-4-Hydroxy-L-proline  (cytosol)
   Genes: PCC7424_0548

4. L-1-Pyrroline-3-hydroxy-5-carboxylate:NAD+ oxidoreductase, EC 1.5.1.12
   2 H2O + NAD + 3-Hydroxy-L-1-pyrroline-5-carboxylate → NADH + H+ + 4-Hydroxy-L-glutamate  (cytosol)
   Genes: PCC7424_1002

5. L-1-Pyrroline-3-hydroxy-5-carboxylate:NADP+ oxidoreductase, EC 1.5.1.12
   2 H2O + NADP + 3-Hydroxy-L-1-pyrroline-5-carboxylate → H+ + NADPH + 4-Hydroxy-L-glutamate  (cytosol)
   Genes: PCC7424_1002

6. N-Methylimidazolidine-2,4-dione amidohydrolase (ATP-hydrolysing), EC 3.5.2.14
   2 H2O + ATP + N-Methylhydantoin → 2 H+ + ADP + Phosphate + N-Carbamoylsarcosine  (cytosol)
   Genes: PCC7424_3529 or PCC7424_3534

7. L-Arginine carboxy-lyase, EC 4.1.1.19
   H+ + L-Arginine → CO2 + Agmatine  (cytosol)
   Genes: PCC7424_4038

8. Agmatine amidinohydrolase, EC 3.5.3.11
   H2O + Agmatine ⇌ Urea + Putrescine  (cytosol)
   Genes: PCC7424_2696 or PCC7424_5245

9. ATP:L-glutamate 5-phosphotransferase, EC 2.7.2.11
   L-Glutamate + ATP → ADP + L-Glutamyl 5-phosphate  (cytosol)
   Genes: PCC7424_2164

10. L-Glutamate-5-semialdehyde:NADP+ 5-oxidoreductase (phosphorylationg), EC 1.2.1.41
   NADPH + L-Glutamyl 5-phosphate → Phosphate + NADP + L-Glutamate5-semialdehyde  (cytosol)
   Genes: (PCC7424_2590) or (PCC7424_3264)

11. L-glutamate 5-semialdehyde dehydratase (spontaneous)
   L-Glutamate5-semialdehyde ⇌ H2O + H+ + 1-Pyrroline-5-carboxylate  (cytosol)

12. L-Proline:NAD+ 5-oxidoreductase, EC 1.5.1.2
   NADH + 2 H+ + 1-Pyrroline-5-carboxylate → NAD + L-Proline  (cytosol)
   Genes: PCC7424_0548

13. proline oxidase, EC 1.5.1.2
   L-Proline + FAD → H+ + 1-Pyrroline-5-carboxylate + FADH2  (cytosol)
   Genes: PCC7424_1002

14. L-Proline:NADP+ 5-oxidoreductase, EC 1.5.1.2
   2 H+ + NADPH + 1-Pyrroline-5-carboxylate → NADP + L-Proline  (cytosol)
   Genes: PCC7424_0548

15. Acetyl-CoA:L-glutamate N-acetyltransferase, EC 2.3.1.1
   L-Glutamate + Acetyl-CoA → H+ + CoA + N-Acetyl-L-glutamate  (cytosol)
   Genes: PCC7424_3560 and PCC7424_4794

16. N2-Acetyl-L-ornithine:L-glutamate N-acetyltransferase, EC 2.3.1.35
   L-Glutamate + N-Acetylornithine ⇌ N-Acetyl-L-glutamate + Ornithine  (cytosol)
   Genes: PCC7424_3560

17. Carbamoyl-phosphate:L-ornithine carbamoyltransferase, EC 2.1.3.3
   Carbamoylphosphate + Ornithine ⇌ H+ + Phosphate + Citrulline  (cytosol)
   Genes: PCC7424_2652

18. N2-Acetyl-L-ornithine amidohydrolase, EC 3.5.1.14
   Acetate + Ornithine → H2O + N-Acetylornithine  (cytosol)
   Genes: PCC7424_0634

19. N2-Acetyl-L-ornithine:2-oxoglutarate aminotransferase, EC 2.6.1.11
   2-Oxoglutarate + N-Acetylornithine ⇌ L-Glutamate + 2-Acetamido-5-oxopentanoate  (cytosol)
   Genes: PCC7424_5154

20. N-Acetyl-L-glutamate-5-semialdehyde:NADP+ 5-oxidoreductase, EC 1.2.1.38
   Phosphate + NADP + 2-Acetamido-5-oxopentanoate ⇌ H+ + NADPH + n-acetylglutamyl-phosphate  (cytosol)
   Genes: PCC7424_2047

21. ATP:N-acetyl-L-glutamate 5-phosphotransferase, EC 2.7.2.8
   ATP + N-Acetyl-L-glutamate → ADP + n-acetylglutamyl-phosphate  (cytosol)
   Genes: PCC7424_0028

Subsystem: Arginine and proline metabolism